# Carbon fixation in photosynthetic organisms - Escherichia coli O145:H28 RM13514 (EHEC)
KEGG pathway ecoo00710
Organism: Escherichia coli O145:H28 RM13514 (EHEC) (Prokaryotes > Bacteria > Enterobacteria > Escherichia)
Derived from the reference map by orthology, which does not show that the pathway is active here.
Class: Metabolism > Energy metabolism

## CAM (Crassulacean acid metabolism), dark (module M00168, complete in this genome)
1) Phosphoenolpyruvate + CO2 => Oxaloacetate. Orthophosphate + Oxaloacetate <=> H2O + Phosphoenolpyruvate + CO2 (R00345, EC 4.1.1.31). Catalysed by phosphoenolpyruvate carboxylase: ppc (ECRM13514_5074).
2) Oxaloacetate => (S)-Malate. (S)-Malate + NAD+ <=> Oxaloacetate + NADH + H+ (R00342, EC 1.1.1.37). Catalysed by malate dehydrogenase: mdh (ECRM13514_4189).

## Reductive pentose phosphate cycle (Calvin cycle) (module M00165, partly present)
1) CO2 + D-Ribulose 1,5-bisphosphate => 3-Phospho-D-glycerate. Reaction R00024. No gene is listed for this step.
2) 3-Phospho-D-glycerate => 3-Phospho-D-glyceroyl phosphate. ATP + 3-Phospho-D-glycerate <=> ADP + 3-Phospho-D-glyceroyl phosphate (R01512, EC 2.7.2.3). Catalysed by phosphoglycerate kinase: pgk (ECRM13514_3804).
3) 3-Phospho-D-glyceroyl phosphate => D-Glyceraldehyde 3-phosphate. D-Glyceraldehyde 3-phosphate + Orthophosphate + NAD+ <=> 3-Phospho-D-glyceroyl phosphate + NADH + H+ (R01061, EC 1.2.1.12). Catalysed by glyceraldehyde 3-phosphate dehydrogenase (phosphorylating): gapC (ECRM13514_1978), gapA (ECRM13514_2279).
4) D-Glyceraldehyde 3-phosphate <=> Glycerone phosphate (R01015, EC 5.3.1.1). Catalysed by triosephosphate isomerase (TIM): tpiA (ECRM13514_5033).
5) D-Glyceraldehyde 3-phosphate + Glycerone phosphate => D-Fructose 1,6-bisphosphate. D-Fructose 1,6-bisphosphate <=> Glycerone phosphate + D-Glyceraldehyde 3-phosphate (R01068, EC 4.1.2.13). Catalysed by fructose-bisphosphate aldolase, class II: fba (ECRM13514_3803), ECRM13514_5299; fructose-bisphosphate aldolase, class I: ECRM13514_2812.
6) D-Fructose 1,6-bisphosphate => D-Fructose 6-phosphate. D-Fructose 1,6-bisphosphate + H2O <=> D-Fructose 6-phosphate + Orthophosphate (R00762, EC 3.1.3.11). Catalysed by fructose-1,6-bisphosphatase II: yggF (ECRM13514_3813), glpX (ECRM13514_5039); fructose-1,6-bisphosphatase I: fbp (ECRM13514_5495).
7) D-Fructose 6-phosphate + D-Glyceraldehyde 3-phosphate <=> D-Erythrose 4-phosphate + D-Xylulose 5-phosphate (R01067, EC 2.2.1.1). Catalysed by transketolase: tktB (ECRM13514_3281), tktA (ECRM13514_3819).
8) D-Erythrose 4-phosphate + Glycerone phosphate => Sedoheptulose 1,7-bisphosphate. Sedoheptulose 1,7-bisphosphate <=> Glycerone phosphate + D-Erythrose 4-phosphate (R01829, EC 4.1.2.13). Catalysed by fructose-bisphosphate aldolase, class II: fba, ECRM13514_5299; fructose-bisphosphate aldolase, class I: ECRM13514_2812.
9) From the product of step 7: D-Erythrose 4-phosphate + D-Fructose 6-phosphate => Sedoheptulose 7-phosphate + D-Glyceraldehyde 3-phosphate. Sedoheptulose 7-phosphate + D-Glyceraldehyde 3-phosphate <=> D-Erythrose 4-phosphate + D-Fructose 6-phosphate (R08575, EC 2.2.1.2). Catalysed by transaldolase: talB (ECRM13514_0008), talA (ECRM13514_3280).
10) From the product of step 8: Sedoheptulose 1,7-bisphosphate => Sedoheptulose 7-phosphate. Reaction R01845. No gene is listed for this step.
11) Sedoheptulose 7-phosphate + D-Glyceraldehyde 3-phosphate <=> D-Ribose 5-phosphate + D-Xylulose 5-phosphate (R01641, EC 2.2.1.1). Catalysed by transketolase: tktB, tktA.
12) D-Ribose 5-phosphate <=> D-Ribulose 5-phosphate (R01056, EC 5.3.1.6). Catalysed by ribose 5-phosphate isomerase A: rpiA (ECRM13514_3774).
13) From the product of step 11: D-Xylulose 5-phosphate => D-Ribulose 5-phosphate. D-Ribulose 5-phosphate <=> D-Xylulose 5-phosphate (R01529, EC 5.1.3.1). Catalysed by ribulose-phosphate 3-epimerase: rpe (ECRM13514_4330).
14) D-Ribulose 5-phosphate => D-Ribulose 1,5-bisphosphate. ATP + D-Ribulose 5-phosphate <=> ADP + D-Ribulose 1,5-bisphosphate (R01523, EC 2.7.1.19). Catalysed by phosphoribulokinase: prkB (ECRM13514_4304).

## Further reactions
  Oxaloacetate => Phosphoenolpyruvate. ATP + Oxaloacetate <=> ADP + Phosphoenolpyruvate + CO2 (R00341, EC 4.1.1.49). Catalysed by phosphoenolpyruvate carboxykinase (ATP): pckA (ECRM13514_4348).
  (S)-Malate <=> Pyruvate + CO2. (S)-Malate + NADP+ <=> Pyruvate + CO2 + NADPH + H+ (R00216, EC 1.1.1.40). Catalysed by malate dehydrogenase (oxaloacetate-decarboxylating)(NADP+): ECRM13514_3279.

## Modules complete in this genome
  CAM (Crassulacean acid metabolism), dark (M00168)
